One subsystem of tarmod3 (hongzhonglu/AlphaGEM), a genome-scale metabolic model of Saccharomyces cerevisiae S288C: 14 reactions and 16 genes.

reaction | equation | compartment | EC | gene rule | PMID
3-hydroxy-L-kynurenine hydrolase | 3-hydroxy-L-kynurenine + H2O → 3-hydroxyanthranilate + H+ + L-alanine | cytosol | 3.7.1.3 | O94431 or O74542 | -
kynurenine aminotransferase | L-kynurenine + pyruvate ⇌ H2O + L-alanine + kynurenic acid | cytosol | 2.6.1.7 | Q10174 or O14209 or O94431 or O74542 or O94431 or O94320 | 18205391
spontaneous kynurenic acid to quinaldic acid | 2 H+ + NADPH + kynurenic acid → H2O + NADP(+) + quinaldic acid | cytosol | - | - | 18205391
aldehyde dehydrogenase (indole-3-acetaldehyde, NADP) | H2O + indol-3-ylacetaldehyde + NADP(+) → 2 H+ + indole-3-acetate + NADPH | cytosol | 1.2.1.4 | O59808 | -
aldehyde dehydrogenase (indole-3-acetaldehyde, NAD) | H2O + indol-3-ylacetaldehyde + NAD → 2 H+ + indole-3-acetate + NADH | mitochondrion | 1.2.1.5 | O59808 | -
aldehyde dehydrogenase (indole-3-acetaldehyde, NADP) | H2O + indol-3-ylacetaldehyde + NADP(+) → 2 H+ + indole-3-acetate + NADPH | mitochondrion | 1.2.1.5 | O59808 or O59808 or O14293 | 9675847
indole-3-pyruvate decarboxylase | H+ + indole-3-pyruvate → carbon dioxide + indol-3-ylacetaldehyde | cytosol | 4.1.1.-, 4.1.1.1, 4.1.1.43, 4.1.1.74 | Q09737 or Q9P7P6 or O42873 or Q9P7P6 or Q92345 | 12902239
Indole-3-acetaldehyde:NAD+ oxidoreductase | H2O + indol-3-ylacetaldehyde + NAD → 2 H+ + indole-3-acetate + NADH | cytosol | 1.2.1.3 | Q9P7K9 | -
N-formyl-L-kynurenine amidohydrolase | H2O + N-formyl-L-kynurenine → formate + H+ + L-kynurenine | cytosol | 3.5.1.9 | Q9C0Y8 | 18205391
kynureninase | H2O + L-kynurenine → anthranilate + H+ + L-alanine | cytosol | 3.7.1.3 | O94431 or O74542 | 12062417
phytoceramidase | cerotic acid + phytosphingosine → ceramide-2 (C26) + H2O | er | 1.14.14.- | Q09736 | -
spontaneous 2-amino-3-carboxymuconate-6-semialdehyde to quinolinate | 2-amino-3-carboxymuconate-6-semialdehyde → H+ + H2O + quinolinate | cytosol | - | - | 18205391
Indole-3-acetamide amidohydrolase | H2O + (Indol-3-yl)acetamide → ammonium + indole-3-acetate | cytosol | 3.5.1.4 | Q8TFF9 or O59805 | -
5-Hydroxyindoleacetaldehyde:NAD+ oxidoreductase | H2O + NAD + 5-Hydroxyindoleacetaldehyde ⇌ 2 H+ + NADH + 5-Hydroxyindoleacetate | cytosol | 1.2.1.3 | Q9P7K9 | -

Genes: O94431, O74542, O59808, O14293, Q09737, Q9P7P6, O42873, Q92345, Q9C0Y8, Q09736, Q10174, O14209, O94320, Q8TFF9, O59805, Q9P7K9

Subsystem: Tryptophan metabolism